SRR9219865.asm1 (Gibbons-Lab/2021_microbiome_course_data): NAD Metabolism
Organism: an organism or community that the file does not name
6 reactions and 7 genes.
The model file names no subsystems; reactions are grouped by the subsystem or pathway that their identifiers have in BiGG, VMH, KEGG or MetaCyc, so a group may be only a fragment of its pathway.

- Deamino-NAD+ + H2O => AMP + 2 H+ + Nicotinate D-ribonucleotide in the cytosol. Deamino-NAD+ nucleotidohydrolase (EC 3.6.1.22, 3.6.1.9), encoded by k141_967_17.
- H2O + Nicotinate D-ribonucleotide => Nicotinate D-ribonucleoside + Phosphate in the cytosol. 5'-nucleotidase (EC 3.1.3.-, 3.1.3.5), encoded by k141_1313_3 or k141_244_91 or k141_418_46.
- ATP + Deamino-NAD+ + L-Glutamine + H2O => AMP + L-Glutamate + H+ + Nicotinamide adenine dinucleotide + Diphosphate in the cytosol. Nicotinate-mononucleotide adenylyltransferase (EC 6.3.5.1), encoded by k141_590_49.
- H2O + NMN => Phosphate + N Ribosylnicotinamide in the cytosol. Nicotinamide ribonucleotide phosphohydrolase (EC 3.1.3.-, 3.1.3.5), encoded by k141_1313_3 or k141_244_91 or k141_418_46.
- Phosphate + N Ribosylnicotinamide <=> H+ + Nicotinamide + Alpha-D-Ribose 1-phosphate in the cytosol. Purine nucleoside phosphorylase (EC 2.4.2.1), encoded by k141_1466_4 or k141_869_28.
- H+ + Nicotinate + Alpha-D-Ribose 1-phosphate => Nicotinate D-ribonucleoside + Phosphate in the cytosol. Nucleotide phosphatase (EC 2.4.2.1), encoded by k141_1466_4.